Pentose phosphate pathway in Bacillus atrophaeus ATCC 9372 2
Subsystem of AGORA2 Bacillus atrophaeus ATCC 9372 2, a genome-scale metabolic model of Bacillus atrophaeus ATCC 9372 2, version 2.01. It holds 28 reactions and 40 genes.

reaction | equation | compartment | EC | gene rule | PMID
Deoxyribokinase | ATP + 2-deoxy-D-ribose -> 2-deoxy-D-ribose 5-phosphate(2-) + ADP + proton | cytosol | 2.7.1.15 | BATR722_RS06890 or WP_003326663.1 | -
2-Deoxy-D-ribose-5-phosphate acetaldehyde-lyase | 2-deoxy-D-ribose 5-phosphate(2-) <-> Acetaldehyde + Glyceraldehyde 3-phosphate | cytosol | 4.1.2.4 | BATR722_RS13895 or WP_003328079.1 | -
2-dehydro-3-deoxy-D-gluconate-6-phosphate | 2-Dehydro-3-deoxy-D-gluconate 6-phosphate <-> Glyceraldehyde 3-phosphate + Pyruvate | cytosol | 4.1.2.14 | 723892.3.1493_1.peg | -
Transaldolase | Glyceraldehyde 3-phosphate + Sedoheptulose 7-phosphate <-> D-Erythrose 4-phosphate + D-Fructose 6-phosphate | cytosol | 2.2.1.2 | 723892.3.170_41.peg | -
Sedoheptulose 1,7-bisphosphate D-glyceraldehyde-3-phosphate-lyase | Sedoheptulose 1,7-bisphosphate <-> Dihydroxyacetone phosphate + D-Erythrose 4-phosphate | cytosol | 4.1.2.13 | BATR722_RS13985 or BATR722_RS00770 | -
Transketolase | D-Erythrose 4-phosphate + D-xylulose 5-phosphate(2-) <-> D-Fructose 6-phosphate + Glyceraldehyde 3-phosphate | cytosol | 2.2.1.1 | 723892.3.710_42.peg | -
D-xylulose-5-phosphate:thiamin diphosphate glycolaldehydetransferase | proton + Thiamine diphosphate + D-xylulose 5-phosphate(2-) <-> alpha,beta-Dihydroxyethyl-ThDP + Glyceraldehyde 3-phosphate | cytosol | - | dxs | -
Transketolase | alpha-D-Ribose 5-phosphate + D-xylulose 5-phosphate(2-) <-> Glyceraldehyde 3-phosphate + Sedoheptulose 7-phosphate | cytosol | 2.2.1.1 | 723892.3.710_42.peg | -
ATPSedoheptulose 7-phosphate 1-phosphotransferase | ATP + Sedoheptulose 7-phosphate -> ADP + proton + Sedoheptulose 1,7-bisphosphate | cytosol | 2.7.1.11 | BATR722_RS15420 or (BATR722_RS07775 or BATR722_RS14810 or WP_003328098.1 or BATR722_RS14805) | -
2-Deoxy-D-Ribose 1-Phosphate 1, 5-Phosphomutase Ec:5.4.2.7 | 2-Deoxy-D-ribose 1-phosphate <-> 2-deoxy-D-ribose 5-phosphate(2-) | cytosol | 5.4.2.7 | (WP_003325569.1 or BATR722_RS08095) or (BATR722_RS10845 or WP_003325749.1) | -
beta-D-Glucose-6-phosphateNADP+ 1-oxoreductase | beta-D-glucose 6-phosphate + Nicotinamide adenine dinucleotide phosphate <-> 6-phospho-D-glucono-1,5-lactone + proton + Nicotinamide adenine dinucleotide phosphate - reduced | cytosol | 1.1.1.49 | 723892.3.1743_46.peg | -
6-Phosphogluconolactonase | 6-phospho-D-glucono-1,5-lactone + Water -> 6-Phospho-D-gluconate + proton | cytosol | 3.1.1.31 | 723892.3.4165_32.peg | -
Phosphogluconate Dehydrogenase | 6-Phospho-D-gluconate + Nicotinamide adenine dinucleotide phosphate -> Carbon dioxide + Nicotinamide adenine dinucleotide phosphate - reduced + D-ribulose 5-phosphate(2-) | cytosol | 1.1.1.351, 1.1.1.44 | 723892.3.1744_18.peg or 723892.3.3027_18.peg | -
Ribulose 5-Phosphate 3-Epimerase | D-ribulose 5-phosphate(2-) <-> D-xylulose 5-phosphate(2-) | cytosol | 5.1.3.1 | BATR722_RS01315 or WP_003328990.1 or BATR722_RS02250 | -
Ribose-5-Phosphate Isomerase | alpha-D-Ribose 5-phosphate <-> D-ribulose 5-phosphate(2-) | cytosol | 5.3.1.6 | 723892.3.190_40.peg | -
glucose 6-phosphate dehydrogenase | D-Glucose 6-phosphate + Nicotinamide adenine dinucleotide phosphate -> 6-phospho-D-glucono-1,5-lactone + proton + Nicotinamide adenine dinucleotide phosphate - reduced | cytosol | - | 723892.3.1743_46.peg | -
beta-D-Glucose:NAD+ 1-oxoreductase | beta D-glucose + Nicotinamide adenine dinucleotide <-> Gluconolactone + proton + Nicotinamide adenine dinucleotide - reduced | cytosol | 1.1.1.47 | 723892.3.1372_16.peg or 723892.3.4289_16.peg or 723892.3.814_16.peg | -
D-Glucono-1,5-lactone lactonohydrolase | Gluconolactone + Water <-> D-gluconate + proton | cytosol | 3.1.1.17 | BATR722_RS12450 | -
Gluconate dehydratase | D-gluconate -> 2-Dehydro-3-deoxy-D-gluconate + Water | cytosol | 4.2.1.39 | WP_003327966.1 | -
gluconokinase | ATP + D-gluconate -> 6-Phospho-D-gluconate + ADP + proton | cytosol | 2.7.1.12 | BATR722_RS14145 or BATR722_RS14145 | -
beta-D-Glucose:NADP+ 1-oxoreductase | beta D-glucose + Nicotinamide adenine dinucleotide phosphate <-> Gluconolactone + proton + Nicotinamide adenine dinucleotide phosphate - reduced | cytosol | 1.1.1.47 | 723892.3.1372_16.peg or 723892.3.4289_16.peg or 723892.3.814_16.peg | -
ATP:Sedoheptulose 1-Phosphotransferase | Sedoheptulose + ATP <-> Sedoheptulose 1-phosphate + ADP + proton | cytosol | 2.7.1.3 | BATR722_RS08235 | -
Phosphopentomutase | alpha-D-Ribose 1-phosphate <-> alpha-D-Ribose 5-phosphate | cytosol | 5.4.2.-, 5.4.2.2, 5.4.2.7 | (BATR722_RS08095 or WP_003325569.1) or (WP_003325749.1 or BATR722_RS10845) | -
Phosphoribosylpyrophosphate Synthetase | ATP + alpha-D-Ribose 5-phosphate <-> AMP + proton + 5-Phospho-alpha-D-ribose 1-diphosphate | cytosol | 2.7.6.1 | WP_003328581.1 or BATR722_RS05675 | -
Ribokinase | ATP + D-ribose -> ADP + proton + alpha-D-Ribose 5-phosphate | cytosol | 2.7.1.15 | BATR722_RS06890 or WP_003326663.1 | -
D-Ribulokinase | ATP + D-ribulose -> ADP + proton + D-ribulose 5-phosphate(2-) | cytosol | 2.7.1.47 | (WP_013390617.1 or BATR722_RS15200) or (WP_013390689.1 or BATR722_RS00235) | -
L-ribulokinase (L-ribulose) | ATP + L-Ribulose -> ADP + proton + L-Ribulose 5-phosphate | cytosol | 2.7.1.16 | WP_013390617.1 or BATR722_RS15200 | -
Xylulokinase | ATP + D-xylulose -> ADP + proton + D-xylulose 5-phosphate(2-) | cytosol | 2.7.1.17 | - | -

Genes: BATR722_RS06890, WP_003326663.1, BATR722_RS13895, WP_003328079.1, 723892.3.1493_1.peg, BATR722_RS13985, BATR722_RS00770, BATR722_RS12450, 723892.3.1743_46.peg, WP_003327966.1, 723892.3.1744_18.peg, 723892.3.3027_18.peg, BATR722_RS14145, 723892.3.1372_16.peg, 723892.3.4289_16.peg, 723892.3.814_16.peg, BATR722_RS08235, BATR722_RS15420, BATR722_RS07775, BATR722_RS14810, WP_003328098.1, BATR722_RS14805, 723892.3.4165_32.peg, BATR722_RS08095, WP_003325569.1, WP_003325749.1, BATR722_RS10845, WP_003328581.1, BATR722_RS05675, WP_013390617.1, BATR722_RS15200, WP_013390689.1, BATR722_RS00235, BATR722_RS01315, WP_003328990.1, BATR722_RS02250, 723892.3.190_40.peg, 723892.3.170_41.peg, dxs, 723892.3.710_42.peg